# Cardiolipin Biosynthesis CL(i-13:0/a-15:0/i-12:0/a-13:0) (SMP0055695, PW056612)

Organism: Homo sapiens
Category: Disease

## Description
Cardiolipin (CL) is an important component of the inner mitochondrial membrane where it constitutes about 20% of the total lipid composition. It is essential for the optimal function of numerous enzymes that are involved in mitochondrial energy metabolism. (Wikipedia) Cardiolipin biosynthesis occurs mainly in the mitochondria, but there also exists an alternative synthesis route for CDP-diacylglycerol that takes place in the endoplasmic reticulum. This second route may supplement this pathway. All membrane-localized enzymes are coloured dark green in the image. First, dihydroxyacetone phosphate (or glycerone phosphate) from glycolysis is used by the cytosolic enzyme glycerol-3-phosphate dehydrogenase [NAD(+)] to synthesize sn-glycerol 3-phosphate. Second, the mitochondrial outer membrane enzyme glycerol-3-phosphate acyltransferase esterifies an acyl-group to the sn-1 position of sn-glycerol 3-phosphate to form 1-acyl-sn-glycerol 3-phosphate (lysophosphatidic acid or LPA). Third, the enzyme 1-acyl-sn-glycerol-3-phosphate acyltransferase converts LPA into phosphatidic acid (PA or 1,2-diacyl-sn-glycerol 3-phosphate) by esterifying an acyl-group to the sn-2 position of the glycerol backbone. PA is then transferred to the inner mitochondrial membrane to continue cardiolipin synthesis. Fourth, magnesium-dependent phosphatidate cytidylyltransferase catalyzes the conversion of PA into CDP-diacylglycerol. Fifth, CDP-diacylglycerol--glycerol-3-phosphate 3-phosphatidyltransferase synthesizes phosphatidylglycerophosphate (PGP). Sixth, phosphatidylglycerophosphatase and protein-tyrosine phosphatase dephosphorylates PGP to form phosphatidylglycerol (PG). Last, cardiolipin synthase catalyzes the synthesis of cardiolipin by transferring a phosphatidyl group from a second CDP-diacylglycerol to PG. It requires a divalent metal cation cofactor. Newly synthesized cardiolipins undergo remodeling, a process carried out by the enzyme tafazzin. A mutated tafazzin gene disrupts this post-synthetic remodeling and causes Barth syndrome (BTHS), an X-linked human disease (PMID: 16973164). BTHS patients seem to lack acyl specificity and consequently, many potential cardiolipin species can exist (PMID: 16226238).

## Reactions
1. NADH + Dihydroxyacetone phosphate + Hydrogen Ion => NAD + Glycerol 3-phosphate; catalyst: Glycerol-3-phosphate dehydrogenase [NAD(+)], cytoplasmic (GPD1)
2. Isotridecanoyl-CoA + Glycerol 3-phosphate => Coenzyme A + LPA(i-13:0/0:0); catalyst: Glycerol-3-phosphate acyltransferase 1, mitochondrial (GPAM)
3. LPA(i-13:0/0:0) + Anteisopentadecanoyl-CoA => Coenzyme A + PA(i-13:0/a-15:0); catalyst: 1-acyl-sn-glycerol-3-phosphate acyltransferase epsilon (AGPAT5)
4. Cytidine triphosphate + PA(i-13:0/a-15:0) => CDP-DG(i-13:0/a-15:0) + Pyrophosphate; catalyst: Phosphatidate cytidylyltransferase 2 (CDS2); EC 2.7.7.41
5. CDP-DG(i-13:0/a-15:0) + Glycerol 3-phosphate => PGP(i-13:0/a-15:0) + Cytidine monophosphate; catalyst: CDP-diacylglycerol--glycerol-3-phosphate 3-phosphatidyltransferase, mitochondrial (PGS1); EC 2.7.8.5
6. PGP(i-13:0/a-15:0) + Water => PG(i-13:0/a-15:0) + Phosphate; catalyst: Phosphatidylglycerophosphatase and protein-tyrosine phosphatase 1 (PTPMT1)
7. CDP-DG(i-12:0/a-13:0) + PG(i-13:0/a-15:0) => Cytidine monophosphate + CL(i-13:0/a-15:0/i-12:0/a-13:0); catalyst: Cardiolipin synthase (CRLS1)

## Linked pathways
Glycolysis via Dihydroxyacetone phosphate

## Proteins
Phosphatidate cytidylyltransferase 2 (CDS2, O95674); Cardiolipin synthase (CRLS1, Q9UJA2); CDP-diacylglycerol--glycerol-3-phosphate 3-phosphatidyltransferase, mitochondrial (PGS1, Q32NB8); Glycerol-3-phosphate acyltransferase 1, mitochondrial (GPAM, Q9HCL2); Glycerol-3-phosphate dehydrogenase [NAD(+)], cytoplasmic (GPD1, P21695); Phosphatidylglycerophosphatase and protein-tyrosine phosphatase 1 (PTPMT1, Q8WUK0); 1-acyl-sn-glycerol-3-phosphate acyltransferase epsilon (AGPAT5, Q9NUQ2)

## Metabolites
Anteisopentadecanoyl-CoA; CDP-DG(i-12:0/a-13:0); CDP-DG(i-13:0/a-15:0); CL(i-13:0/a-15:0/i-12:0/a-13:0); Coenzyme A; Cytidine monophosphate; Cytidine triphosphate; Dihydroxyacetone phosphate; Glycerol 3-phosphate; Hydrogen Ion; Isotridecanoyl-CoA; LPA(i-13:0/0:0); NAD; NADH; PA(i-13:0/a-15:0); PG(i-13:0/a-15:0); PGP(i-13:0/a-15:0); Phosphate; Pyrophosphate; Water

## References
PMID 16678169, PMID 21173190, PMID 22409430, PMID 18238778, PMID 16460752, PMID 24549054, PMID 7772607, PMID 14702039, PMID 17974005